One subsystem of bin35.mdl (vicru93/Community-scale-metabolic-modelling-in-AD), a genome-scale metabolic model of an organism or community that the file does not name: 8 reactions and 1 gene.
The model file names no subsystems; reactions are grouped by the subsystem or pathway that their identifiers have in BiGG, VMH, KEGG or MetaCyc, so a group may be only a fragment of its pathway.

- CoA + 3-Oxooctanoyl-CoA => Acetyl-CoA + Hexanoyl-CoA in the cytosol. Hexanoyl-CoA:acetyl-CoA C-acyltransferase (EC 2.3.1.16), encoded by bin35.fa_assembly.RAST.CDS.2405. Rhea 31206; KEGG R04747; MetaNetX MNXR109092.
- Acetyl-CoA + Butyryl-CoA <=> CoA + 3-Oxohexanoyl-CoA in the cytosol. butanoyl-CoA:acetyl-CoA C-butanoyltransferase (EC 2.3.1.9, 2.3.1.16), encoded by bin35.fa_assembly.RAST.CDS.2405 or bin35.fa_assembly.RAST.CDS.2405. Rhea 31114; KEGG R01177; MetaNetX MNXR95196.
- CoA + 3-Oxodecanoyl-CoA => Acetyl-CoA + Octanoyl-CoA in the cytosol. Octanoyl-CoA:acetyl-CoA C-acyltransferase (EC 2.3.1.16), encoded by bin35.fa_assembly.RAST.CDS.2405. Rhea 31090; KEGG R03778; MetaNetX MNXR95198.
- CoA + 3-Oxododecanoyl-CoA => Acetyl-CoA + Decanoyl-CoA in the cytosol. Decanoyl-CoA:acetyl-CoA C-acyltransferase (EC 2.3.1.16), encoded by bin35.fa_assembly.RAST.CDS.2405. Rhea 31186; KEGG R04742; MetaNetX MNXR95200.
- CoA + 3-Oxotetradecanoyl-CoA => Acetyl-CoA + Lauroyl-CoA in the cytosol. Lauroyl-CoA:acetyl-CoA C-acyltransferase (EC 2.3.1.16), encoded by bin35.fa_assembly.RAST.CDS.2405. Rhea 31094; KEGG R03858; MetaNetX MNXR95201.
- H2O + (2E)-Hexadecenoyl-CoA => (S)-3-Hydroxyhexadecanoyl-CoA in the cytosol. (S)-3-Hydroxyhexadecanoyl-CoA hydro-lyase (EC 4.2.1.17, 4.2.1.74), no gene assigned. Rhea 31166; KEGG R04738; MetaNetX MNXR97892.
- (S)-3-Hydroxyhexadecanoyl-CoA + NAD => NADH + H+ + 3-Oxopalmitoyl-CoA in the cytosol. (S)-3-Hydroxyhexadecanoyl-CoA:NAD+ oxidoreductase (EC 1.1.1.35, 1.1.1.211), no gene assigned. Rhea 31162; KEGG R04737; MetaNetX MNXR100548.
- CoA + 3-Oxopalmitoyl-CoA => Acetyl-CoA + Myristoyl-CoA in the cytosol. myristoyl-CoA:acetylCoA C-myristoyltransferase (EC 2.3.1.155, 2.3.1.16), encoded by bin35.fa_assembly.RAST.CDS.2405. Rhea 18164, 18163; KEGG R03991; MetaNetX MNXR95203.

Subsystem: Fatty acid elongation